# Polyketide sugar unit biosynthesis - Bdellovibrio bacteriovorus W
KEGG pathway bbw00523
Organism: Bdellovibrio bacteriovorus W (Prokaryotes > Bacteria > Bdellovibrionota > Bdellovibrio)
Derived from the reference map by orthology, which does not show that the pathway is active here.
Class: Metabolism > Metabolism of terpenoids and polyketides

[dTDP-L-Rha biosynthesis, Glc-1P => dTDP-L-Rha (module M00793, partly present)]
1) D-Glucose 1-phosphate => dTDP-glucose. dTTP + D-Glucose 1-phosphate <=> Diphosphate + dTDP-glucose (R02328, EC 2.7.7.24). Catalysed by glucose-1-phosphate thymidylyltransferase: BDW_06065.
2) dTDP-glucose => dTDP-4-oxo-6-deoxy-D-glucose. dTDP-glucose <=> dTDP-4-oxo-6-deoxy-D-glucose + H2O (R06513, EC 4.2.1.46). Catalysed by dTDP-glucose 4,6-dehydratase: BDW_06070.
3) dTDP-4-oxo-6-deoxy-D-glucose => dTDP-4-dehydro-beta-L-rhamnose. Reaction R06514. No gene is listed for this step.
4) dTDP-4-dehydro-beta-L-rhamnose => dTDP-L-rhamnose. Reaction R02777. No gene is listed for this step.
